Path2Models BMID000000142174: Fructose and mannose metabolism
Organism: Lactobacillus amylovorus (strain GRL 1118)
14 reactions and 15 genes.
The model assigns no subsystems; reactions are grouped by the KEGG pathway of their KEGG reaction, so a group may be only a fragment of its pathway. Arrows are two-way because the pipeline did not curate directions.

1. D-fructose-1,6-bisphosphate D-glyceraldehyde-3-phosphate-lyase (glycerone-phosphate-forming) (MNXR2184_i), EC 4.1.2.13
   D-fructofuranose 1,6-bisphosphate(4-) ⇌ D-glyceraldehyde 3-phosphate + glycerone phosphate  (intracellular)
   Genes: LAB52_RS07890
   KEGG R01068, R01070

2. D-glyceraldehyde-3-phosphate aldose-ketose-isomerase (MNXR5115_i), EC 5.3.1.1
   glycerone phosphate ⇌ D-glyceraldehyde 3-phosphate  (intracellular)
   Genes: tpiA
   KEGG R01015

3. D-Fructose 1-phosphate D-glyceraldehyde-3-phosphate-lyase (MNXR2185_i), EC 4.1.2.13
   D-glyceraldehyde + glycerone phosphate ⇌ D-fructofuranose 1-phosphate(2-)  (intracellular)
   Genes: LAB52_RS07890
   KEGG R02568

4. Protein-N(pai)-phosphohistidine:sugar N(pai)-phosphotransferase (MNXR59461_i), EC 2.7.1.69
   2 H(+) + Protein histidine + D-fructofuranose 1-phosphate(2-) ⇌ beta-D-fructofuranose + Protein N(pi)-phospho-L-histidine  (intracellular)
   Genes: LAB52_RS08715
   KEGG R03232

5. Protein-N(pai)-phosphohistidine:sugar N(pai)-phosphotransferase (MNXR15097_i), EC 2.7.1.69
   2 H(+) + D-mannopyranose 6-phosphate(2-) + Protein histidine ⇌ D-mannopyranose + Protein N(pi)-phospho-L-histidine  (intracellular)
   Genes: LAB52_RS02365 or LAB52_RS02370 or LAB52_RS02375 or LAB52_RS02925 or LAB52_RS02930 or LAB52_RS10010 or LAB52_RS08315
   KEGG R02630

6. Protein-N(pai)-phosphohistidine:sugar N(pai)-phosphotransferase (MNXR16296_i), EC 2.7.1.69
   2 H(+) + D-glucitol 6-phosphate + Protein histidine ⇌ D-glucitol + Protein N(pi)-phospho-L-histidine  (intracellular)
   Genes: LAB52_RS03370
   KEGG R05820

7. ATP:D-mannose 6-phosphotransferase (MNXR2949_i), EC 2.7.1.1, 2.7.1.7
   H(+) + D-mannopyranose 6-phosphate(2-) + ADP ⇌ D-mannopyranose + ATP  (intracellular)
   Genes: LAB52_RS02365 or LAB52_RS02370 or LAB52_RS02375 or LAB52_RS02925 or LAB52_RS02930 or LAB52_RS10010 or LAB52_RS08315
   KEGG R01326

8. ATP:D-fructose 6-phosphotransferase (MNXR35952_i), EC 2.7.1.1, 2.7.1.4
   H(+) + ADP + beta-D-fructofuranose 6-phosphate(2-) ⇌ beta-D-fructofuranose + ATP  (intracellular)
   Genes: LAB52_RS00075
   KEGG R00760, R00867

9. ATP:D-fructose 1-phosphotransferase (MNXR20480_i), EC 2.7.1.3
   H(+) + ADP + D-fructofuranose 1-phosphate(2-) ⇌ beta-D-fructofuranose + ATP  (intracellular)
   Genes: LAB52_RS08715
   KEGG R00866

10. ATP:D-fructose-1-phosphate 6-phosphotransferase (MNXR2301_i), EC 2.7.1.56
   H(+) + D-fructofuranose 1,6-bisphosphate(4-) + ADP ⇌ ATP + D-fructofuranose 1-phosphate(2-)  (intracellular)
   Genes: pfkB
   KEGG R02071

11. ATP:D-fructose-6-phosphate 1-phosphotransferase (MNXR39694_i), EC 2.7.1.11
   H(+) + D-fructofuranose 1,6-bisphosphate(4-) + ADP ⇌ ATP + beta-D-fructofuranose 6-phosphate(2-)  (intracellular)
   Genes: pfkA
   KEGG R00756, R04779

12. D-mannose-6-phosphate aldose-ketose-isomerase (MNXR35641_i), EC 5.3.1.8
   beta-D-fructofuranose 6-phosphate(2-) ⇌ D-mannopyranose 6-phosphate(2-)  (intracellular)
   Genes: manA
   KEGG R00772, R01819

13. D-Fructose-1,6-bisphosphate 1-phosphohydrolase (MNXR39683_i), EC 3.1.3.11
   H2O + D-fructofuranose 1,6-bisphosphate(4-) ⇌ beta-D-fructofuranose 6-phosphate(2-) + phosphate  (intracellular)
   Genes: pfkA
   KEGG R00762, R04780

14. diphosphate:D-fructose-6-phosphate 1-phosphotransferase (MNXR39690_i), EC 2.7.1.90
   H(+) + D-fructofuranose 1,6-bisphosphate(4-) + phosphate ⇌ diphosphate(3-) + beta-D-fructofuranose 6-phosphate(2-)  (intracellular)
   Genes: pfkA
   KEGG R00764, R02073